molybdenum cofactor biosynthesis in Shewanella sp.
Subsystem of Shewanella_sp__NWS_MAG_00001__testmultiplegenomes_RAST_fbamodel_SEED_model (TheMEMOLab/SalmonMicrobialGenomeAtlas_SMGA), a genome-scale metabolic model of Shewanella sp.. It holds 5 reactions and 7 genes.
The model file names no subsystems; reactions are grouped by the subsystem or pathway that their identifiers have in BiGG, VMH, KEGG or MetaCyc, so a group may be only a fragment of its pathway.

- PPi + Carboxyadenylated-MPT-synthases -> ATP + MPT Synthases in the cytosol_0. adenylyltransferase and sulfurtransferase MOCS3 (EC 2.7.7.80), encoded by Shewanella_sp._NWS_MAG_00001__testmultiplegenomes.RAST.CDS.859.
- Molybdopterin + 2 MPT Synthases -> H2O + 8-amino-2,12,12-trihydroxy-4,4a,5a,6,9,10,11,11a,12,12a-decahydro-[1,3,2]dioxaphosphinino[4',5':5,6]pyrano[3,2-g]pteridine 2-oxide + 2 Thiocarboxylated-MPT-synthases in the cytosol_0. thiocarboxylated molybdopterin synthase cyclic pyranopterin monophosphate sulfurtransferase (EC 2.8.1.12), encoded by Shewanella_sp._NWS_MAG_00001__testmultiplegenomes.RAST.CDS.2786.
- H2O + (8S)-3',8-cyclo-7,8-dihydroguanosine 5'-triphosphate <-> PPi + 8-amino-2,12,12-trihydroxy-4,4a,5a,6,9,10,11,11a,12,12a-decahydro-[1,3,2]dioxaphosphinino[4',5':5,6]pyrano[3,2-g]pteridine 2-oxide in the cytosol_0. rxn45996_c0 (EC 4.6.1.17), encoded by Shewanella_sp._NWS_MAG_00001__testmultiplegenomes.RAST.CDS.2788.
- S-Adenosyl-L-methionine + GTP + A(H2) <-> L-Methionine + H+ + 5'-Deoxyadenosine + an oxidized electron carrier + (8S)-3',8-cyclo-7,8-dihydroguanosine 5'-triphosphate in the cytosol_0. rxn45425_c0 (EC 4.1.99.22), encoded by Shewanella_sp._NWS_MAG_00001__testmultiplegenomes.RAST.CDS.809.
- H+ + Molybdate + 5'-O-{[({[(5aR,8R,9aR)-2-amino-4-oxo-6-sulfanyl-7-sulfido-3,5,5a,8,9a,10-hexahydro-4H-pyrano[3,2-g]pteridin-8-yl]methoxy}phosphinato)oxy]phosphinato}adenosine -> H2O + AMP + Mo-molybdopterin in the cytosol_0. adenylyl molybdopterin molybdate molybdate transferase AMP forming (EC 2.10.1.1), encoded by Shewanella_sp._NWS_MAG_00001__testmultiplegenomes.RAST.CDS.858 or Shewanella_sp._NWS_MAG_00001__testmultiplegenomes.RAST.CDS.867 or Shewanella_sp._NWS_MAG_00001__testmultiplegenomes.RAST.CDS.2040.

Genes: Shewanella_sp._NWS_MAG_00001__testmultiplegenomes.RAST.CDS.859, Shewanella_sp._NWS_MAG_00001__testmultiplegenomes.RAST.CDS.809, Shewanella_sp._NWS_MAG_00001__testmultiplegenomes.RAST.CDS.2788, Shewanella_sp._NWS_MAG_00001__testmultiplegenomes.RAST.CDS.858, Shewanella_sp._NWS_MAG_00001__testmultiplegenomes.RAST.CDS.867, Shewanella_sp._NWS_MAG_00001__testmultiplegenomes.RAST.CDS.2040, Shewanella_sp._NWS_MAG_00001__testmultiplegenomes.RAST.CDS.2786